Gut microbiome atlas model msp_0271: Glycine, serine and threonine metabolism
Organism: [Eubacterium] sp. CAG:180 (metagenomic species pangenome msp_0271)
12 reactions.
The model file names no subsystems; reactions are grouped by the subsystem or pathway that their identifiers have in BiGG, VMH, KEGG or MetaCyc, so a group may be only a fragment of its pathway.

- ATP + L-Aspartate + H+ <-> ADP + 4-Phospho-L-aspartate in the cytosol. ATP:L-aspartate 4-phosphotransferase (EC 2.7.2.4), no gene assigned.
- NADP + Phosphate + L-Aspartate4-semialdehyde <-> NADPH + 4-Phospho-L-aspartate in the cytosol. L-Aspartate-4-semialdehyde:NADP+ oxidoreductase (phosphorylating) (EC 1.2.1.11), no gene assigned.
- H2O + O2 + Sarcosine -> H2O2 + Glycine + Formaldehyde in the cytosol. Sarcosine:oxygen oxidoreductase (demethylating) (EC 1.5.3.1), no gene assigned.
- 2-Oxoglutarate + Glycine <-> L-Glutamate + Glyoxalate in the cytosol. Glycine:2-oxoglutarate aminotransferase (EC 2.6.1.4), no gene assigned.
- 2-Oxoglutarate + phosphoserine <-> L-Glutamate + 3-Phosphonooxypyruvate in the cytosol. 3-Phosphoserine:2-oxoglutarate aminotransferase (EC 2.6.1.52), no gene assigned.
- NADH + H+ + 3-Phosphonooxypyruvate -> NAD + 3-Phosphoglycerate in the cytosol. 3-Phospho-D-glycerate:NAD+ 2-oxidoreductase (EC 1.1.1.95), no gene assigned.
- H2O + Glycine + 5-10-Methylenetetrahydrofolate <-> L-Serine + Tetrahydrofolate in the cytosol. 5,10-Methylenetetrahydrofolate:glycine hydroxymethyltransferase (EC 2.1.2.1), no gene assigned.
- L-Serine -> NH3 + Pyruvate in the cytosol. L-serine ammonia-lyase (EC 4.2.1.13, 4.3.1.15, 4.3.1.17, 4.3.1.19), no gene assigned.
- L-Serine + Indoleglycerol phosphate -> H2O + L-Tryptophan + Glyceraldehyde3-phosphate in the cytosol. L-Serine hydro-lyase (adding indoleglycerol-phosphate) (EC 4.2.1.20), no gene assigned.
- H2O + Cystathionine <-> NH3 + L-Cysteine + 2-Oxobutyrate in the cytosol. L-Cystathionine Lysteine-lyase (deaminating) (EC 4.4.1.1), no gene assigned.
- H2O + O-Phospho-L-homoserine -> Phosphate + H+ + L-Threonine in the cytosol. O-Phospho-L-homoserine phospho-lyase (adding water) (EC 4.2.3.1, 4.2.99.2), no gene assigned.
- L-Threonine -> NH3 + 2-Oxobutyrate in the cytosol. L-threonine ammonia-lyase (EC 4.3.1.19), no gene assigned.